agita_genomic (mishakula-group/Dechloromonas_agitata_GSM): lipid IVA biosynthesis (2,3-diamino-2,3-dideoxy-D-glucopyranose-containing)
Organism: an organism or community that the file does not name
5 reactions and 5 genes.

reaction | equation | compartment | EC | gene rule | PMID
UDP-3-O-[(3R)-3-hydroxymyristoyl]-N-acetylglucosamine amidohydrolase | H2O-c0 + UDP-3-O-(beta-hydroxymyristoyl)-N-acetylglucosamine-c0 <=> Acetate-c0 + UDP-3-O-(beta-hydroxymyristoyl)-D-glucosamine-c0 | cytosol | 3.5.1.108 | NZ_KI912532_1_1694923_1695825 | -
(3R)-3-hydroxymyristoyl-[acyl-carrier protein]:UDP-3-O-[(3R)-3-hydroxymyristoyl]-alpha-D-glucosamine N-acetyltransferase | UDP-3-O-(beta-hydroxymyristoyl)-D-glucosamine-c0 + (R)-3-Hydroxytetradecanoyl-[acyl-carrier-protein]-c0 => H+-c0 + UDP-2,3-bis(3-hydroxytetradecanoyl)glucosamine-c0 + ACP-c0 | cytosol | 2.3.1.191 | NZ_KI912532_1_2840004_2839015 | -
UDP-2,3-bis[(3R)-3-hydroxymyristoyl]-alpha-D-glucosamine 2,3-bis[(3R)-3-hydroxymyristoyl]-beta-D-glucosaminyl 1-phosphate phosphohydrolase | H2O-c0 + UDP-2,3-bis(3-hydroxytetradecanoyl)glucosamine-c0 => 2 H+-c0 + UMP-c0 + Lipid X-c0 | cytosol | 3.6.1.54 | NZ_KI912532_1_60719_61399 | -
UDP-2,3-bis(3-hydroxytetradecanoyl)glucosamine:2,3-bis-(3-hydroxytetradecanoyl)-alpha-D-glucosaminyl-1-phosphate 2,3-bis(3-hydroxytetradecanoyl)-glucosaminyltransferase | UDP-2,3-bis(3-hydroxytetradecanoyl)glucosamine-c0 + Lipid X-c0 <=> UDP-c0 + Lipid A disaccharide-c0 | cytosol | 2.4.1.182 | NZ_KI912532_1_2837760_2836627 | -
ATP:2,3,2',3'-tetrakis(3-hydroxytetradecanoyl)-D-glucosaminyl-beta-D-1,6-glucosaminyl-alpha-phosphate 4-O'-phosphotransferase | ATP-c0 + Lipid A disaccharide-c0 => H+-c0 + ADP-c0 + Lipid IV(A)-c0 | cytosol | 2.7.1.130 | NZ_KI912532_1_3552962_3551958 | -